output_orthofinder_from_HS (PaulineGHG/aucomana): biotin biosynthesis from 8-amino-7-oxononanoate I
Organism: an organism or community that the file does not name
4 reactions and 4 genes.

1. adenosylmethionine-8-amino-7-oxononanoate transaminase
   S-adenosyl-L-methionine + (8S)-8-amino-7-oxononanoate <-> S-adenosyl-4-methylsulfanyl-2-oxobutanoate + (7R,8S)-diaminononanoate  (cytosol)
   Genes: SF0725

2. dethiobiotin synthase
   (7R,8S)-diaminononanoate + CO2 + ATP -> dethiobiotin + phosphate + ADP + 3 H+  (cytosol)
   Genes: (SF1614) or (SF0728)

3. biotin synthase
   S-adenosyl-L-methionine + a sulfurated + dethiobiotin + 2 a reduced [2Fe-2S] ferredoxin + H+ -> an unsulfurated + 4,5-secobiotin + 5'-deoxyadenosine + L-methionine + 2 an oxidized [2Fe-2S] ferredoxin  (cytosol)
   Genes: SF0724

4. biotin synthase
   S-adenosyl-L-methionine + 4,5-secobiotin -> biotin + 5'-deoxyadenosine + L-methionine + H+  (cytosol)
   Genes: SF0724

Genes: SF0725, SF1614, SF0728, SF0724